One subsystem of Cylindrospermopsis_raciborskii_CS-505_net_KBase_model (jackmeersman/ComputationalBiologyResearch), a genome-scale metabolic model of Cylindrospermopsis raciborskii: 14 reactions and 10 genes.
The model file names no subsystems; reactions are grouped by the subsystem or pathway that their identifiers have in BiGG, VMH, KEGG or MetaCyc, so a group may be only a fragment of its pathway.

reaction | equation | compartment | EC | gene rule | PMID
dimethyallyl diphosphate:NADP+ oxidoreductase | NADPH + H+ + 1-Hydroxy-2-methyl-2-butenyl 4-diphosphate → H2O + NADP + DMAPP | cytosol_0 | 1.17.1.2 | kb|g.2127.peg.1386 | -
Isopentenyl-diphosphate delta3-delta2-isomerase | Isopentenyldiphosphate ⇌ DMAPP | cytosol_0 | 5.3.3.2 | kb|g.2127.peg.3352 | -
Dimethylallyl-diphosphate:isopentenyl-diphosphate | Isopentenyldiphosphate + DMAPP → PPi + H+ + Geranyldiphosphate | cytosol_0 | 2.5.1.1 | kb|g.2127.peg.2160 | -
Geranyl-diphosphate:isopentenyl-diphosphate geranyltrans-transferase | Isopentenyldiphosphate + Geranyldiphosphate → PPi + H+ + Farnesyldiphosphate | cytosol_0 | 2.5.1.10 | ((kb|g.2127.peg.2239)) or ((kb|g.2127.peg.2160)) or ((kb|g.2127.peg.2160)) | -
trans trans Farnesyl diphosphate isopentenyl diphosphate farnesyltranstransferase | Isopentenyldiphosphate + Farnesyldiphosphate → PPi + H+ + Geranylgeranyl diphosphate | cytosol_0 | 2.5.1.29 | kb|g.2127.peg.2239 | -
Undecaprenyl diphosphate synthase | 8 Isopentenyldiphosphate + Farnesyldiphosphate ⇌ 8 PPi + 8 H+ + Bactoprenyl diphosphate | cytosol_0 | 2.5.1.31 | kb|g.2127.peg.1430 | -
1-Deoxy-D-xylulose-5-phosphate isomeroreductase | NADP + 2-C-methyl-D-erythritol4-phosphate ⇌ NADPH + H+ + 1-deoxy-D-xylulose5-phosphate | cytosol_0 | 1.1.1.267 | kb|g.2127.peg.3024 | -
1-hydroxy-2-methyl-2-(E)-butenyl 4-diphosphate reductase (dmpp) | NADH + H+ + 1-Hydroxy-2-methyl-2-butenyl 4-diphosphate → H2O + NAD + DMAPP | cytosol_0 | 1.17.1.2 | kb|g.2127.peg.1386 | -
ATP:(R)-mevalonate 5-phosphotransferase | ATP + Mevalonic acid ⇌ ADP + H+ + 5-phosphomevalonate | cytosol_0 | 2.7.1.36 | kb|g.2127.peg.149 | -
isopentenyl diphosphate NAD oxidoreductase | NADH + H+ + 1-Hydroxy-2-methyl-2-butenyl 4-diphosphate → H2O + NAD + Isopentenyldiphosphate | cytosol_0 | 1.17.1.2 | kb|g.2127.peg.1386 | -
CTP: 2-C-Methyl-D-erythritol 4-phosphate cytidylyltransferase | CTP + 2-C-methyl-D-erythritol4-phosphate ⇌ PPi + 4--cytidine5-diphospho-2-C-methyl-D-erythritol | cytosol_0 | 2.7.7.60 | kb|g.2127.peg.307 | -
ATP 4 Cytidine 5 diphospho 2 C methyl D erythritol 2 phosphotransferase | ATP + 4--cytidine5-diphospho-2-C-methyl-D-erythritol ⇌ ADP + H+ + 2-phospho-4--cytidine5-diphospho-2-C-methyl-D-erythritol | cytosol_0 | 2.7.1.148 | kb|g.2127.peg.914 | -
2 Phospho 4 cytidine 5 diphospho 2 C methyl D erythritol CMP lyase cyclizing | 2-phospho-4--cytidine5-diphospho-2-C-methyl-D-erythritol ⇌ CMP + 2-C-methyl-D-erythritol2-4-cyclodiphosphate | cytosol_0 | 4.6.1.12 | kb|g.2127.peg.368 | -
isopentenyl-diphosphate:NAD(P)+ oxidoreductase | NADPH + H+ + 1-Hydroxy-2-methyl-2-butenyl 4-diphosphate → H2O + NADP + Isopentenyldiphosphate | cytosol_0 | 1.17.1.2 | kb|g.2127.peg.1386 | -

Subsystem: Terpenoid backbone biosynthesis